Sphingolipid metabolism in Halobacteroides halobius (strain ATCC 35273 / DSM 5150 / MD-1)
Subsystem of Path2Models BMID000000142070, a genome-scale metabolic model of Halobacteroides halobius (strain ATCC 35273 / DSM 5150 / MD-1). It holds 3 reactions and 4 genes.
The model assigns no subsystems; reactions are grouped by the KEGG pathway of their KEGG reaction, so a group may be only a fragment of its pathway. Arrows are two-way because the pipeline did not curate directions.

reaction | equation | compartment | EC | gene rule | PMID
MNXR54757_i: Digalactosylceramide galactohydrolase | H2O + lactosyl-N-acylsphingosine ⇌ D-galactosyl-N-acylsphingosine + D-galactopyranose | intracellular | 3.2.1.22 | Halha_1333 or Halha_2513 or Halha_2519 | -
MNXR14480_i: D-Glucosyl-N-acylsphingosine glucohydrolase | H2O + beta-D-glucosyl-(1<->1)-ceramide ⇌ N-acylsphingosine + D-glucopyranose | intracellular | 3.2.1.45, 3.2.1.62 | Halha_0266 | -
MNXR56950_i: UDP-glucose:N-acylsphingosine D-glucosyltransferase | H(+) + UDP + beta-D-glucosyl-(1<->1)-ceramide ⇌ N-acylsphingosine + UDP-D-glucose(2-) | intracellular | 2.4.1.80 | Halha_0266 | -

Genes: Halha_1333, Halha_2513, Halha_2519, Halha_0266